One subsystem of AGORA2 Acinetobacter baumannii OIFC047, a genome-scale metabolic model of Acinetobacter baumannii OIFC047, version 2.01: 18 reactions and 6 genes.

1. Hydrolysis of L-alanyl-L-aspartate, EC 3.4.11.23
   L-alanyl-L-aspartate + H2O <-> L-alanine + L-aspartate  (cytosol)
   Genes: (ACIN5047_RS19045 or ACIN5047_RS15905) or ACIN5047_RS20665 or (ACIN5047_RS14670 or ACIN5047_RS16060) or ACIN5047_RS15615
   MetaNetX MNXR63966

2. Hydrolysis of L-alanyl-L-glutamine, EC 3.4.11.23
   L-alanyl-L-glutamine + H2O <-> L-alanine + L-glutamine  (cytosol)
   Genes: (ACIN5047_RS15905 or ACIN5047_RS19045) or ACIN5047_RS20665 or (ACIN5047_RS14670 or ACIN5047_RS16060) or ACIN5047_RS15615
   MetaNetX MNXR63967

3. Hydrolysis of L-alanyl-L-glutamate, EC 3.4.11.23
   L-alanyl-L-glutamate + H2O <-> L-alanine + L-glutamate  (cytosol)
   Genes: (ACIN5047_RS15905 or ACIN5047_RS19045) or ACIN5047_RS20665 or (ACIN5047_RS14670 or ACIN5047_RS16060) or ACIN5047_RS15615
   MetaNetX MNXR46338

4. Hydrolysis of L-alanylglycine, EC 3.4.11.23
   L-alanylglycine + H2O <-> L-alanine + Glycine  (cytosol)
   Genes: (ACIN5047_RS15905 or ACIN5047_RS19045) or ACIN5047_RS20665 or (ACIN5047_RS14670 or ACIN5047_RS16060) or ACIN5047_RS15615
   MetaNetX MNXR63968

5. Hydrolysis of L-alanyl-L-histidine, EC 3.4.11.23
   L-alanyl-L-histidine + H2O <-> L-alanine + L-histidine  (cytosol)
   Genes: (ACIN5047_RS15905 or ACIN5047_RS19045) or ACIN5047_RS20665 or (ACIN5047_RS16060 or ACIN5047_RS14670) or ACIN5047_RS15615
   MetaNetX MNXR63969

6. Hydrolysis of L-alanyl-L-leucine, EC 3.4.11.23
   L-alanyl-L-leucine + H2O <-> L-alanine + L-leucine  (cytosol)
   Genes: (ACIN5047_RS19045 or ACIN5047_RS15905) or ACIN5047_RS20665 or (ACIN5047_RS16060 or ACIN5047_RS14670) or ACIN5047_RS15615
   MetaNetX MNXR14387

7. Hydrolysis of L-alanyl-L-threonine, EC 3.4.11.23
   L-alanyl-L-threonine + H2O <-> L-alanine + L-threonine  (cytosol)
   Genes: (ACIN5047_RS15905 or ACIN5047_RS19045) or ACIN5047_RS20665 or (ACIN5047_RS16060 or ACIN5047_RS14670) or ACIN5047_RS15615
   MetaNetX MNXR80879

8. Hydrolysis of L-methionyl-L-alanine, EC 3.4.11.23
   H2O + L-methionyl-L-alanine <-> L-alanine + L-methionine  (cytosol)
   Genes: (ACIN5047_RS19045 or ACIN5047_RS15905) or ACIN5047_RS20665 or (ACIN5047_RS16060 or ACIN5047_RS14670) or ACIN5047_RS15615
   MetaNetX MNXR80876

9. Hydrolysis of Glycyl-L-methionine, EC 3.4.11.23
   Glycyl-L-methionine + H2O <-> Glycine + L-methionine  (cytosol)
   Genes: (ACIN5047_RS15905 or ACIN5047_RS19045) or ACIN5047_RS20665 or (ACIN5047_RS14670 or ACIN5047_RS16060) or ACIN5047_RS15615
   MetaNetX MNXR63965

10. Hydrolysis of Glycyl-L-asparagine, EC 3.4.11.23
   Glycyl-L-asparagine + H2O <-> L-asparagine + Glycine  (cytosol)
   Genes: (ACIN5047_RS19045 or ACIN5047_RS15905) or ACIN5047_RS20665 or (ACIN5047_RS14670 or ACIN5047_RS16060) or ACIN5047_RS15615
   MetaNetX MNXR63971

11. Hydrolysis of Glycyl-L-aspartate, EC 3.4.11.23
   Glycyl-L-aspartate + H2O <-> L-aspartate + Glycine  (cytosol)
   Genes: (ACIN5047_RS15905 or ACIN5047_RS19045) or ACIN5047_RS20665 or (ACIN5047_RS16060 or ACIN5047_RS14670) or ACIN5047_RS15615
   MetaNetX MNXR63975

12. Hydrolysis of Glycyl-L-glutamine, EC 3.4.11.23
   Glycyl-L-glutamine + H2O <-> L-glutamine + Glycine  (cytosol)
   Genes: (ACIN5047_RS15905 or ACIN5047_RS19045) or ACIN5047_RS20665 or (ACIN5047_RS14670 or ACIN5047_RS16060) or ACIN5047_RS15615
   MetaNetX MNXR63972

13. Hydrolysis of Glycyl-L-glutamate, EC 3.4.11.23
   Glycyl-L-glutamate + H2O <-> L-glutamate + Glycine  (cytosol)
   Genes: (ACIN5047_RS15905 or ACIN5047_RS19045) or ACIN5047_RS20665 or (ACIN5047_RS16060 or ACIN5047_RS14670) or ACIN5047_RS15615
   MetaNetX MNXR63973

14. Hydrolysis of Glycylleucine, EC 3.4.11.2
   Glycylleucine + H2O <-> Glycine + L-leucine  (cytosol)
   Genes: (ACIN5047_RS15905 or ACIN5047_RS19045) or ACIN5047_RS20665 or (ACIN5047_RS14670 or ACIN5047_RS16060) or ACIN5047_RS15615
   MetaNetX MNXR100349

15. Hydrolysis of Glycylphenylalanine, EC 3.4.11.2
   Glycylphenylalanine + H2O <-> Glycine + L-phenylalanine  (cytosol)
   Genes: (ACIN5047_RS15905 or ACIN5047_RS19045) or ACIN5047_RS20665 or (ACIN5047_RS16060 or ACIN5047_RS14670) or ACIN5047_RS15615
   MetaNetX MNXR100357

16. Hydrolysis of Prolylglycine, EC 3.4.13.18
   Glycylproline + H2O <-> Glycine + L-proline  (cytosol)
   Genes: (ACIN5047_RS19045 or ACIN5047_RS15905) or ACIN5047_RS20665 or (ACIN5047_RS14670 or ACIN5047_RS16060) or ACIN5047_RS15615
   MetaNetX MNXR100360

17. Hydrolysis of Glycyl-L-tyrosine, EC 3.4.11.23
   Glycyl-L-tyrosine + H2O <-> Glycine + L-tyrosine  (cytosol)
   Genes: (ACIN5047_RS19045 or ACIN5047_RS15905) or ACIN5047_RS20665 or (ACIN5047_RS14670 or ACIN5047_RS16060) or ACIN5047_RS15615
   MetaNetX MNXR29607

18. Gly-Cys aminopeptidase
   Gly-Cys + H2O -> L-cysteine + Glycine  (cytosol)
   Genes: (ACIN5047_RS19045 or ACIN5047_RS15905) or ACIN5047_RS20665 or (ACIN5047_RS16060 or ACIN5047_RS14670) or ACIN5047_RS15615
   MetaNetX MNXR29604

Genes: ACIN5047_RS19045, ACIN5047_RS15905, ACIN5047_RS20665, ACIN5047_RS14670, ACIN5047_RS16060, ACIN5047_RS15615

Subsystem: Peptide metabolism